A KEGG organism pathway
Organism: Corynebacterium lujinxingii (Prokaryotes > Bacteria > Actinomycetota > Corynebacterium) (part 1 of 2)
Projected from a reference pathway through KEGG orthologs, so not all of it need apply to this organism.

Reaction sequence 1
1) Pyruvate <=> (S)-2-Acetolactate. (S)-2-Acetolactate + CO2 <=> 2 Pyruvate (R00226, EC 2.2.1.6). Catalysed by acetolactate synthase I/II/III large subunit: IAU68_05135; acetolactate synthase I/III small subunit: ilvN (IAU68_05140).
2) (S)-2-Acetolactate <=> 3-Hydroxy-3-methyl-2-oxobutanoic acid (R05071, EC 1.1.1.86). Catalysed by ketol-acid reductoisomerase: ilvC (IAU68_05145).
3) 3-Hydroxy-3-methyl-2-oxobutanoic acid <=> (R)-2,3-Dihydroxy-3-methylbutanoate. (R)-2,3-Dihydroxy-3-methylbutanoate + NADP+ <=> 3-Hydroxy-3-methyl-2-oxobutanoic acid + NADPH + H+ (R04440, EC 1.1.1.86). Catalysed by ketol-acid reductoisomerase: ilvC.
* Alternative to steps 2-3: (S)-2-Acetolactate => (R)-2,3-Dihydroxy-3-methylbutanoate. (R)-2,3-Dihydroxy-3-methylbutanoate + NADP+ <=> (S)-2-Acetolactate + NADPH + H+ (R04439, EC 1.1.1.86). Catalysed by ketol-acid reductoisomerase: ilvC.
4) (R)-2,3-Dihydroxy-3-methylbutanoate <=> 3-Methyl-2-oxobutanoic acid. (R)-2,3-Dihydroxy-3-methylbutanoate <=> 3-Methyl-2-oxobutanoic acid + H2O (R04441, EC 4.2.1.9). Catalysed by dihydroxy-acid dehydratase: ilvD (IAU68_05125).
5) 3-Methyl-2-oxobutanoic acid <=> L-Valine. L-Valine + 2-Oxoglutarate <=> 3-Methyl-2-oxobutanoic acid + L-Glutamate (R01214, EC 2.6.1.42). Catalysed by branched-chain amino acid aminotransferase: IAU68_08130.
6) New starting compound: 2-Oxobutanoate <=> (S)-2-Aceto-2-hydroxybutanoate. Pyruvate + 2-Oxobutanoate <=> (S)-2-Aceto-2-hydroxybutanoate + CO2 (R08648, EC 2.2.1.6). Catalysed by acetolactate synthase I/II/III large subunit: IAU68_05135; acetolactate synthase I/III small subunit: ilvN.
7) (S)-2-Aceto-2-hydroxybutanoate <=> (R)-3-Hydroxy-3-methyl-2-oxopentanoate (R05069, EC 1.1.1.86). Catalysed by ketol-acid reductoisomerase: ilvC.
8) (R)-3-Hydroxy-3-methyl-2-oxopentanoate <=> (R)-2,3-Dihydroxy-3-methylpentanoate. (R)-2,3-Dihydroxy-3-methylpentanoate + NADP+ <=> (R)-3-Hydroxy-3-methyl-2-oxopentanoate + NADPH + H+ (R05068, EC 1.1.1.86). Catalysed by ketol-acid reductoisomerase: ilvC.
9) (R)-2,3-Dihydroxy-3-methylpentanoate <=> (S)-3-Methyl-2-oxopentanoic acid. (R)-2,3-Dihydroxy-3-methylpentanoate <=> (S)-3-Methyl-2-oxopentanoic acid + H2O (R05070, EC 4.2.1.9). Catalysed by dihydroxy-acid dehydratase: ilvD.
10) (S)-3-Methyl-2-oxopentanoic acid <=> L-Isoleucine. L-Isoleucine + 2-Oxoglutarate <=> (S)-3-Methyl-2-oxopentanoic acid + L-Glutamate (R02199, EC 2.6.1.42). Catalysed by branched-chain amino acid aminotransferase: IAU68_08130.

Reaction sequence 2
1) D-Glyceraldehyde 3-phosphate + Pyruvate <=> 1-Deoxy-D-xylulose 5-phosphate. Pyruvate + D-Glyceraldehyde 3-phosphate <=> 1-Deoxy-D-xylulose 5-phosphate + CO2 (R05636, EC 2.2.1.7). Catalysed by 1-deoxy-D-xylulose-5-phosphate synthase: IAU68_06660.
2) 1-Deoxy-D-xylulose 5-phosphate <=> 2-C-Methyl-D-erythritol 4-phosphate. 2-C-Methyl-D-erythritol 4-phosphate + NADP+ <=> 1-Deoxy-D-xylulose 5-phosphate + NADPH + H+ (R05688, EC 1.1.1.267). Catalysed by 1-deoxy-D-xylulose-5-phosphate reductoisomerase: IAU68_07510.
3) 2-C-Methyl-D-erythritol 4-phosphate <=> 4-(Cytidine 5'-diphospho)-2-C-methyl-D-erythritol. 2-C-Methyl-D-erythritol 4-phosphate + CTP <=> 4-(Cytidine 5'-diphospho)-2-C-methyl-D-erythritol + Diphosphate (R05633, EC 2.7.7.60). Catalysed by 2-C-methyl-D-erythritol 4-phosphate cytidylyltransferase: IAU68_09810.
4) 4-(Cytidine 5'-diphospho)-2-C-methyl-D-erythritol <=> 2-Phospho-4-(cytidine 5'-diphospho)-2-C-methyl-D-erythritol. 4-(Cytidine 5'-diphospho)-2-C-methyl-D-erythritol + ATP <=> 2-Phospho-4-(cytidine 5'-diphospho)-2-C-methyl-D-erythritol + ADP (R05634, EC 2.7.1.148). Catalysed by 4-diphosphocytidyl-2-C-methyl-D-erythritol kinase: IAU68_03295.
5) 2-Phospho-4-(cytidine 5'-diphospho)-2-C-methyl-D-erythritol <=> 2-C-Methyl-D-erythritol 2,4-cyclodiphosphate. 2-Phospho-4-(cytidine 5'-diphospho)-2-C-methyl-D-erythritol <=> 2-C-Methyl-D-erythritol 2,4-cyclodiphosphate + CMP (R05637, EC 4.6.1.12). Catalysed by 2-C-methyl-D-erythritol 2,4-cyclodiphosphate synthase: IAU68_09800.
6) 2-C-Methyl-D-erythritol 2,4-cyclodiphosphate <=> 1-Hydroxy-2-methyl-2-butenyl 4-diphosphate. 2-C-Methyl-D-erythritol 2,4-cyclodiphosphate + 2 Reduced ferredoxin <=> 1-Hydroxy-2-methyl-2-butenyl 4-diphosphate + H2O + 2 Oxidized ferredoxin (R08689, EC 1.17.7.1). Catalysed by (E)-4-hydroxy-3-methylbut-2-enyl-diphosphate synthase: ispG (IAU68_07500). Alternatively: 1-Hydroxy-2-methyl-2-butenyl 4-diphosphate + H2O + Oxidized flavodoxin <=> 2-C-Methyl-D-erythritol 2,4-cyclodiphosphate + Reduced flavodoxin (R10859, EC 1.17.7.3). Catalysed by (E)-4-hydroxy-3-methylbut-2-enyl-diphosphate synthase: ispG.
7) 1-Hydroxy-2-methyl-2-butenyl 4-diphosphate <=> Isopentenyl diphosphate. 1-Hydroxy-2-methyl-2-butenyl 4-diphosphate + 2 Reduced ferredoxin + 2 H+ <=> Isopentenyl diphosphate + 2 Oxidized ferredoxin + H2O (R05884, EC 1.17.7.4). Catalysed by 4-hydroxy-3-methylbut-2-en-1-yl diphosphate reductase: IAU68_04070.
8) Isopentenyl diphosphate <=> Dimethylallyl diphosphate (R01123, EC 5.3.3.2). Catalysed by isopentenyl-diphosphate Delta-isomerase: idi (IAU68_02795).

Reaction sequence 3
1) Chorismate <=> Anthranilate. Chorismate + Ammonia <=> Anthranilate + Pyruvate + H2O (R00985, EC 4.1.3.27). Catalysed by anthranilate synthase component I: IAU68_11275; anthranilate synthase component II: IAU68_11280. Alternatively: Chorismate + L-Glutamine <=> Anthranilate + Pyruvate + L-Glutamate (R00986, EC 4.1.3.27). Catalysed by anthranilate synthase component I: IAU68_11275; anthranilate synthase component II: IAU68_11280.
2) Anthranilate <=> N-(5-Phospho-D-ribosyl)anthranilate. N-(5-Phospho-D-ribosyl)anthranilate + Diphosphate <=> Anthranilate + 5-Phospho-alpha-D-ribose 1-diphosphate (R01073, EC 2.4.2.18). Catalysed by anthranilate phosphoribosyltransferase: trpD (IAU68_11285).
3) N-(5-Phospho-D-ribosyl)anthranilate <=> 1-(2-Carboxyphenylamino)-1-deoxy-D-ribulose 5-phosphate (R03509, EC 5.3.1.24). Catalysed by indole-3-glycerol phosphate synthase / phosphoribosylanthranilate isomerase: trpCF (IAU68_11290).
4) 1-(2-Carboxyphenylamino)-1-deoxy-D-ribulose 5-phosphate <=> Indoleglycerol phosphate. 1-(2-Carboxyphenylamino)-1-deoxy-D-ribulose 5-phosphate <=> Indoleglycerol phosphate + CO2 + H2O (R03508, EC 4.1.1.48). Catalysed by indole-3-glycerol phosphate synthase: IAU68_07740; indole-3-glycerol phosphate synthase / phosphoribosylanthranilate isomerase: trpCF.
5) Indoleglycerol phosphate <=> L-Tryptophan. L-Serine + Indoleglycerol phosphate <=> L-Tryptophan + D-Glyceraldehyde 3-phosphate + H2O (R02722, EC 4.2.1.20). Catalysed by tryptophan synthase alpha chain: trpA (IAU68_11300); tryptophan synthase beta chain: trpB (IAU68_11295).

Reaction sequence 4
1) L-Aspartate <=> 4-Phospho-L-aspartate. ATP + L-Aspartate <=> ADP + 4-Phospho-L-aspartate (R00480, EC 2.7.2.4). Catalysed by aspartate kinase: IAU68_00685.
2) 4-Phospho-L-aspartate <=> L-Aspartate 4-semialdehyde. L-Aspartate 4-semialdehyde + Orthophosphate + NADP+ <=> 4-Phospho-L-aspartate + NADPH + H+ (R02291, EC 1.2.1.11). Catalysed by aspartate-semialdehyde dehydrogenase: IAU68_00690.
3) L-Aspartate 4-semialdehyde <=> L-Homoserine. L-Homoserine + NAD+ <=> L-Aspartate 4-semialdehyde + NADH + H+ (R01773, EC 1.1.1.3). Catalysed by homoserine dehydrogenase: IAU68_04860. Alternatively: L-Homoserine + NADP+ <=> L-Aspartate 4-semialdehyde + NADPH + H+ (R01775, EC 1.1.1.3). Catalysed by homoserine dehydrogenase: IAU68_04860.
4) L-Homoserine <=> O-Phospho-L-homoserine. ATP + L-Homoserine <=> ADP + O-Phospho-L-homoserine (R01771, EC 2.7.1.39). Catalysed by homoserine kinase: IAU68_04865.
5) O-Phospho-L-homoserine <=> L-Threonine. O-Phospho-L-homoserine + H2O <=> L-Threonine + Orthophosphate (R01466, EC 4.2.3.1). Catalysed by threonine synthase: IAU68_08240.

Reaction sequence 5
1) 3-Methyl-2-oxobutanoic acid + Acetyl-CoA <=> alpha-Isopropylmalate. alpha-Isopropylmalate + CoA <=> Acetyl-CoA + 3-Methyl-2-oxobutanoic acid + H2O (R01213, EC 2.3.3.13). Catalysed by 2-isopropylmalate synthase: leuA (IAU68_00675).
2) alpha-Isopropylmalate <=> (2R,3S)-3-Isopropylmalate. alpha-Isopropylmalate <=> 2-Isopropylmaleate + H2O (R03968, EC 4.2.1.33). Catalysed by 3-isopropylmalate/(R)-2-methylmalate dehydratase large subunit: leuC (IAU68_05290); 3-isopropylmalate/(R)-2-methylmalate dehydratase small subunit: leuD (IAU68_05295). Then: (2R,3S)-3-Isopropylmalate <=> 2-Isopropylmaleate + H2O (R04001, EC 4.2.1.33). Catalysed by 3-isopropylmalate/(R)-2-methylmalate dehydratase large subunit: leuC; 3-isopropylmalate/(R)-2-methylmalate dehydratase small subunit: leuD.
3) (2R,3S)-3-Isopropylmalate => 4-Methyl-2-oxopentanoate. (2R,3S)-3-Isopropylmalate + NAD+ <=> (2S)-2-Isopropyl-3-oxosuccinate + NADH + H+ (R04426, EC 1.1.1.85). Catalysed by 3-isopropylmalate dehydrogenase: IAU68_05175. Then: 4-Methyl-2-oxopentanoate + CO2 <=> (2S)-2-Isopropyl-3-oxosuccinate (R01652). Non-enzymatic.

Reaction sequence 6
1) D-Glucose 1-phosphate <=> dTDP-glucose. dTTP + D-Glucose 1-phosphate <=> Diphosphate + dTDP-glucose (R02328, EC 2.7.7.24). Catalysed by glucose-1-phosphate thymidylyltransferase: rfbA (IAU68_00960).
2) dTDP-glucose <=> dTDP-4-oxo-6-deoxy-D-glucose. dTDP-glucose <=> dTDP-4-oxo-6-deoxy-D-glucose + H2O (R06513, EC 4.2.1.46). Catalysed by dTDP-glucose 4,6-dehydratase: rfbB (IAU68_00975).
3) dTDP-4-oxo-6-deoxy-D-glucose <=> dTDP-4-dehydro-beta-L-rhamnose (R06514, EC 5.1.3.13). Catalysed by dTDP-4-dehydrorhamnose 3,5-epimerase/reductase: IAU68_00970.
4) dTDP-4-dehydro-beta-L-rhamnose <=> dTDP-L-rhamnose. dTDP-L-rhamnose + NADP+ <=> dTDP-4-dehydro-beta-L-rhamnose + NADPH + H+ (R02777, EC 1.1.1.133). Catalysed by dTDP-4-dehydrorhamnose 3,5-epimerase/reductase: IAU68_00970.

Reaction sequence 7
1) Dimethylallyl diphosphate + Isopentenyl diphosphate <=> Geranyl diphosphate. Dimethylallyl diphosphate + Isopentenyl diphosphate <=> Diphosphate + Geranyl diphosphate (R01658, EC 2.5.1.1). Catalysed by geranylgeranyl diphosphate synthase, type I: IAU68_08015.
2) Geranyl diphosphate + Isopentenyl diphosphate <=> trans,trans-Farnesyl diphosphate. Geranyl diphosphate + Isopentenyl diphosphate <=> Diphosphate + trans,trans-Farnesyl diphosphate (R02003, EC 2.5.1.10). Catalysed by geranylgeranyl diphosphate synthase, type I: IAU68_08015.
3) trans,trans-Farnesyl diphosphate + Isopentenyl diphosphate <=> Geranylgeranyl diphosphate. trans,trans-Farnesyl diphosphate + Isopentenyl diphosphate <=> Diphosphate + Geranylgeranyl diphosphate (R02061, EC 2.5.1.29). Catalysed by geranylgeranyl diphosphate synthase, type I: IAU68_08015.

Reaction sequence 8
1) L-Serine <=> O-Acetyl-L-serine. L-Serine + Acetyl-CoA <=> O-Acetyl-L-serine + CoA (R00586, EC 2.3.1.30). Catalysed by serine O-acetyltransferase: cysE (IAU68_09510).
2) O-Acetyl-L-serine + Hydrogen sulfide <=> L-Cysteine. O-Acetyl-L-serine + Hydrogen sulfide <=> L-Cysteine + Acetate (R00897, EC 2.5.1.47). Catalysed by cysteine synthase: cysK (IAU68_09505).

Reaction sequence 9 (genes listed for only part of it)
1) L-Glutamate <=> L-Glutamyl-tRNA(Glu). tRNA(Glu) + L-Glutamate + ATP <=> L-Glutamyl-tRNA(Glu) + Diphosphate + AMP (R05578, EC 6.1.1.17). Catalysed by glutamyl-tRNA synthetase: gluQRS (IAU68_00575), IAU68_05215.
2) L-Glutamyl-tRNA(Glu) <=> (S)-4-Amino-5-oxopentanoate. L-Glutamyl-tRNA(Glu) + NADPH + H+ <=> (S)-4-Amino-5-oxopentanoate + tRNA(Glu) + NADP+ (R04109, EC 1.2.1.70). Catalysed by glutamyl-tRNA reductase: IAU68_01165.
3) (S)-4-Amino-5-oxopentanoate <=> 5-Aminolevulinate. 5-Aminolevulinate <=> (S)-4-Amino-5-oxopentanoate (R02272, EC 5.4.3.8). Catalysed by glutamate-1-semialdehyde 2,1-aminomutase: hemL (IAU68_01230).
4) 5-Aminolevulinate <=> Porphobilinogen. 2 5-Aminolevulinate <=> Porphobilinogen + 2 H2O (R00036, EC 4.2.1.24). Catalysed by porphobilinogen synthase: hemB (IAU68_01180).
5) Porphobilinogen <=> Hydroxymethylbilane. 4 Porphobilinogen + H2O <=> Hydroxymethylbilane + 4 Ammonia (R00084, EC 2.5.1.61). Catalysed by hydroxymethylbilane synthase: hemC (IAU68_01170).
6) Hydroxymethylbilane <=> Uroporphyrinogen III. Hydroxymethylbilane <=> Uroporphyrinogen III + H2O (R03165, EC 4.2.1.75). Catalysed by uroporphyrinogen III methyltransferase / synthase: IAU68_01175.
7) Uroporphyrinogen III <=> Coproporphyrinogen III. Uroporphyrinogen III <=> Coproporphyrinogen III + 4 CO2 (R03197, EC 4.1.1.37). Catalysed by uroporphyrinogen decarboxylase: hemE (IAU68_01200).
8) Coproporphyrinogen III <=> Protoporphyrinogen IX. Reaction R03220 or R06895. No gene is listed for this step.
9) Protoporphyrinogen IX <=> Protoporphyrin. Protoporphyrinogen IX + 3 Oxygen <=> Protoporphyrin + 3 Hydrogen peroxide (R03222, EC 1.3.3.4). Catalysed by protoporphyrinogen/coproporphyrinogen III oxidase: IAU68_01205.
10) Protoporphyrin <=> Heme. Protoporphyrin + Fe2+ <=> Heme + 2 H+ (R00310, EC 4.98.1.1). Catalysed by protoporphyrin/coproporphyrin ferrochelatase: IAU68_06060.

Reaction sequence 10 (genes listed for only part of it)
1) GTP <=> 2,5-Diamino-6-(5-phospho-D-ribosylamino)pyrimidin-4(3H)-one. GTP + 4 H2O <=> Formate + 2,5-Diamino-6-(5-phospho-D-ribosylamino)pyrimidin-4(3H)-one + 2 Orthophosphate (R00425, EC 3.5.4.25). Catalysed by 3,4-dihydroxy 2-butanone 4-phosphate synthase / GTP cyclohydrolase II: IAU68_06260.
2) 2,5-Diamino-6-(5-phospho-D-ribosylamino)pyrimidin-4(3H)-one <=> 5-Amino-6-(5'-phosphoribosylamino)uracil. 2,5-Diamino-6-(5-phospho-D-ribosylamino)pyrimidin-4(3H)-one + H2O <=> 5-Amino-6-(5'-phosphoribosylamino)uracil + Ammonia (R03459, EC 3.5.4.26). Catalysed by diaminohydroxyphosphoribosylaminopyrimidine deaminase / 5-amino-6-(5-phosphoribosylamino)uracil reductase: ribD (IAU68_06270).
3) 5-Amino-6-(5'-phosphoribosylamino)uracil <=> 5-Amino-6-(5'-phospho-D-ribitylamino)uracil. 5-Amino-6-(5'-phospho-D-ribitylamino)uracil + NADP+ <=> 5-Amino-6-(5'-phosphoribosylamino)uracil + NADPH + H+ (R03458, EC 1.1.1.193). Catalysed by diaminohydroxyphosphoribosylaminopyrimidine deaminase / 5-amino-6-(5-phosphoribosylamino)uracil reductase: ribD.
4) 5-Amino-6-(5'-phospho-D-ribitylamino)uracil <=> 5-Amino-6-(1-D-ribitylamino)uracil. Reaction R07280. No gene is listed for this step.
5) New starting compound: D-Ribulose 5-phosphate <=> L-3,4-Dihydroxybutan-2-one 4-phosphate. D-Ribulose 5-phosphate <=> L-3,4-Dihydroxybutan-2-one 4-phosphate + Formate (R07281, EC 4.1.99.12). Catalysed by 3,4-dihydroxy 2-butanone 4-phosphate synthase / GTP cyclohydrolase II: IAU68_06260.
6) 5-Amino-6-(1-D-ribitylamino)uracil + L-3,4-Dihydroxybutan-2-one 4-phosphate <=> 6,7-Dimethyl-8-(D-ribityl)lumazine. 5-Amino-6-(1-D-ribitylamino)uracil + L-3,4-Dihydroxybutan-2-one 4-phosphate <=> 6,7-Dimethyl-8-(D-ribityl)lumazine + 2 H2O + Orthophosphate (R04457, EC 2.5.1.78). Catalysed by 6,7-dimethyl-8-ribityllumazine synthase: IAU68_06255.
7) 6,7-Dimethyl-8-(D-ribityl)lumazine <=> Riboflavin. 2 6,7-Dimethyl-8-(D-ribityl)lumazine <=> Riboflavin + 5-Amino-6-(1-D-ribitylamino)uracil (R00066, EC 2.5.1.9). Catalysed by riboflavin synthase: IAU68_06265.
8) Riboflavin <=> FMN. ATP + Riboflavin <=> ADP + FMN (R00549, EC 2.7.1.26). Catalysed by riboflavin kinase / FMN adenylyltransferase: IAU68_07350.
9) FMN <=> FAD. ATP + FMN <=> Diphosphate + FAD (R00161, EC 2.7.7.2). Catalysed by riboflavin kinase / FMN adenylyltransferase: IAU68_07350.

Reaction sequence 11 (genes listed for only part of it)
1) L-Aspartate <=> 4-Phospho-L-aspartate. Reaction R00480 (IAU68_00685), as in step 1 of reaction sequence 4.
2) 4-Phospho-L-aspartate <=> L-Aspartate 4-semialdehyde. Reaction R02291 (IAU68_00690), as in step 2 of reaction sequence 4.
3) L-Aspartate 4-semialdehyde <=> (2S,4S)-4-Hydroxy-2,3,4,5-tetrahydrodipicolinate. L-Aspartate 4-semialdehyde + Pyruvate <=> (2S,4S)-4-Hydroxy-2,3,4,5-tetrahydrodipicolinate + H2O (R10147, EC 4.3.3.7). Catalysed by 4-hydroxy-tetrahydrodipicolinate synthase: dapA (IAU68_07300).
4) (2S,4S)-4-Hydroxy-2,3,4,5-tetrahydrodipicolinate <=> 2,3,4,5-Tetrahydrodipicolinate. 2,3,4,5-Tetrahydrodipicolinate + NAD+ + H2O <=> (2S,4S)-4-Hydroxy-2,3,4,5-tetrahydrodipicolinate + NADH + H+ (R04198, EC 1.17.1.8). Catalysed by 4-hydroxy-tetrahydrodipicolinate reductase: IAU68_07310. Alternatively: 2,3,4,5-Tetrahydrodipicolinate + NADP+ + H2O <=> (2S,4S)-4-Hydroxy-2,3,4,5-tetrahydrodipicolinate + NADPH + H+ (R04199, EC 1.17.1.8). Catalysed by 4-hydroxy-tetrahydrodipicolinate reductase: IAU68_07310.
5) 2,3,4,5-Tetrahydrodipicolinate <=> LL-2,6-Diaminoheptanedioate. Reaction R07613. No gene is listed for this step.
6) LL-2,6-Diaminoheptanedioate <=> meso-2,6-Diaminoheptanedioate (R02735, EC 5.1.1.7). Catalysed by diaminopimelate epimerase: IAU68_07155.
7) meso-2,6-Diaminoheptanedioate <=> L-Lysine. meso-2,6-Diaminoheptanedioate <=> L-Lysine + CO2 (R00451, EC 4.1.1.20). Catalysed by diaminopimelate decarboxylase: lysA (IAU68_04855), IAU68_05280.

Reaction sequence 12 (genes listed for only part of it)
1) Chorismate <=> Isochorismate (R01717, EC 5.4.4.2). Catalysed by isochorismate synthase: IAU68_05200.
2) Isochorismate <=> 2-Succinyl-5-enolpyruvyl-6-hydroxy-3-cyclohexene-1-carboxylate. Isochorismate + 2-Oxoglutarate <=> 2-Succinyl-5-enolpyruvyl-6-hydroxy-3-cyclohexene-1-carboxylate + CO2 (R08165, EC 2.2.1.9). Catalysed by 2-succinyl-5-enolpyruvyl-6-hydroxy-3-cyclohexene-1-carboxylate synthase: IAU68_01450.
3) 2-Succinyl-5-enolpyruvyl-6-hydroxy-3-cyclohexene-1-carboxylate <=> (1R,6R)-6-Hydroxy-2-succinylcyclohexa-2,4-diene-1-carboxylate. Reaction R08166. No gene is listed for this step.
4) (1R,6R)-6-Hydroxy-2-succinylcyclohexa-2,4-diene-1-carboxylate <=> 2-Succinylbenzoate. 2-Succinylbenzoate + H2O <=> (1R,6R)-6-Hydroxy-2-succinylcyclohexa-2,4-diene-1-carboxylate (R04031, EC 4.2.1.113). Catalysed by o-succinylbenzoate synthase: IAU68_01435.
5) 2-Succinylbenzoate <=> 2-Succinylbenzoyl-CoA. ATP + 2-Succinylbenzoate + CoA <=> AMP + Diphosphate + 2-Succinylbenzoyl-CoA (R04030, EC 6.2.1.26). Catalysed by o-succinylbenzoate---CoA ligase: IAU68_01420.
6) 2-Succinylbenzoyl-CoA <=> 1,4-Dihydroxy-2-naphthoyl-CoA. 2-Succinylbenzoyl-CoA <=> 1,4-Dihydroxy-2-naphthoyl-CoA + H2O (R07263, EC 4.1.3.36). Catalysed by naphthoate synthase: IAU68_01430.
7) 1,4-Dihydroxy-2-naphthoyl-CoA <=> 1,4-Dihydroxy-2-naphthoate. Reaction R07262. No gene is listed for this step.
8) 1,4-Dihydroxy-2-naphthoate + all-trans-Polyprenyl diphosphate <=> Demethylmenaquinol. all-trans-Polyprenyl diphosphate + 1,4-Dihydroxy-2-naphthoate <=> Demethylmenaquinol + Diphosphate + CO2 (R10757, EC 2.5.1.74). Catalysed by 1,4-dihydroxy-2-naphthoate polyprenyltransferase: IAU68_01325.
9) Demethylmenaquinol <=> Menaquinol. Demethylmenaquinol + S-Adenosyl-L-methionine <=> Menaquinol + S-Adenosyl-L-homocysteine (R09736, EC 2.1.1.163). Catalysed by demethylmenaquinone methyltransferase / 2-methoxy-6-polyprenyl-1,4-benzoquinol methylase: IAU68_01485.

Reaction sequence 13 (genes listed for only part of it)
1) Phosphoenolpyruvate + D-Erythrose 4-phosphate <=> 2-Dehydro-3-deoxy-D-arabino-heptonate 7-phosphate. Phosphoenolpyruvate + D-Erythrose 4-phosphate + H2O <=> 2-Dehydro-3-deoxy-D-arabino-heptonate 7-phosphate + Orthophosphate (R01826, EC 2.5.1.54). Catalysed by 3-deoxy-7-phosphoheptulonate synthase: IAU68_08035.
2) 2-Dehydro-3-deoxy-D-arabino-heptonate 7-phosphate <=> 3-Dehydroquinate. 2-Dehydro-3-deoxy-D-arabino-heptonate 7-phosphate <=> 3-Dehydroquinate + Orthophosphate (R03083, EC 4.2.3.4). Catalysed by 3-dehydroquinate synthase: IAU68_06410.
3) 3-Dehydroquinate <=> 3-Dehydroshikimate. 3-Dehydroquinate <=> 3-Dehydroshikimate + H2O (R03084, EC 4.2.1.10). Catalysed by 3-dehydroquinate dehydratase II: aroQ (IAU68_06405).
4) 3-Dehydroshikimate <=> Shikimate. Reaction R02413. No gene is listed for this step.
5) Shikimate <=> Shikimate 3-phosphate. ATP + Shikimate <=> ADP + Shikimate 3-phosphate (R02412, EC 2.7.1.71). Catalysed by shikimate kinase: IAU68_06415.
6) Shikimate 3-phosphate <=> 5-O-(1-Carboxyvinyl)-3-phosphoshikimate. Phosphoenolpyruvate + Shikimate 3-phosphate <=> Orthophosphate + 5-O-(1-Carboxyvinyl)-3-phosphoshikimate (R03460, EC 2.5.1.19). Catalysed by 3-phosphoshikimate 1-carboxyvinyltransferase: aroA (IAU68_02465).
7) 5-O-(1-Carboxyvinyl)-3-phosphoshikimate <=> Chorismate. 5-O-(1-Carboxyvinyl)-3-phosphoshikimate <=> Chorismate + Orthophosphate (R01714, EC 4.2.3.5). Catalysed by chorismate synthase: aroC (IAU68_06420).

Reaction sequence 14 (genes listed for only part of it)
1) Ammonia <=> L-Glutamine. ATP + L-Glutamate + Ammonia <=> ADP + Orthophosphate + L-Glutamine (R00253, EC 6.3.1.2). Catalysed by glutamine synthetase: glnA (IAU68_08195), IAU68_08260.
2) L-Glutamine <=> Carbamoyl phosphate. 2 ATP + L-Glutamine + HCO3- + H2O <=> 2 ADP + Orthophosphate + L-Glutamate + Carbamoyl phosphate (R00575, EC 6.3.5.5). Catalysed by carbamoyl-phosphate synthase large subunit: carB (IAU68_06345).
3) Carbamoyl phosphate <=> L-Citrulline. Carbamoyl phosphate + L-Ornithine <=> Orthophosphate + L-Citrulline (R01398, EC 2.1.3.3). Catalysed by ornithine carbamoyltransferase: argF (IAU68_05575).
4) L-Citrulline <=> N-(L-Arginino)succinate. ATP + L-Citrulline + L-Aspartate <=> AMP + Diphosphate + N-(L-Arginino)succinate (R01954, EC 6.3.4.5). Catalysed by argininosuccinate synthase: IAU68_05585.
5) N-(L-Arginino)succinate <=> L-Arginine. N-(L-Arginino)succinate <=> Fumarate + L-Arginine (R01086, EC 4.3.2.1). Catalysed by argininosuccinate lyase: argH (IAU68_05590).
6) L-Arginine <=> CO2 + Ammonia. Reaction R13308. No gene is listed for this step.

Reaction sequence 15 (genes listed for only part of it)
1) Acetyl-CoA + Oxaloacetate <=> Citrate. Citrate + CoA <=> Acetyl-CoA + H2O + Oxaloacetate (R00351, EC 2.3.3.1). Catalysed by citrate synthase: IAU68_02980.
2) Citrate <=> cis-Aconitate. Citrate <=> cis-Aconitate + H2O (R01325, EC 4.2.1.3). Catalysed by aconitate hydratase: acnA (IAU68_06075).
3) cis-Aconitate <=> Isocitrate. Isocitrate <=> cis-Aconitate + H2O (R01900, EC 4.2.1.3). Catalysed by aconitate hydratase: acnA.
4) Isocitrate <=> Glyoxylate. Reaction R00479. No gene is listed for this step.
5) Acetyl-CoA + Glyoxylate => (S)-Malate. Reaction R00472 or R00473 then R10612. No gene is listed for this step.
6) (S)-Malate <=> Oxaloacetate. (S)-Malate + NAD+ <=> Oxaloacetate + NADH + H+ (R00342, EC 1.1.1.37). Catalysed by malate dehydrogenase: IAU68_09000.

Reaction sequence 16 (genes listed for only part of it)
1) D-Glucose 1-phosphate <=> ADP-glucose. ATP + D-Glucose 1-phosphate <=> Diphosphate + ADP-glucose (R00948, EC 2.7.7.27). Catalysed by glucose-1-phosphate adenylyltransferase: IAU68_03325, glgC (IAU68_04600).
2) ADP-glucose <=> Amylose. Reaction R02421. No gene is listed for this step.
3) Amylose <=> Starch (R02110, EC 2.4.1.18). Catalysed by 1,4-alpha-glucan branching enzyme: glgB (IAU68_04980).
4) Starch <=> Maltodextrin. Starch + n H2O <=> (n+1) Maltodextrin (R11261, EC 3.2.1.68). Catalysed by isoamylase: glgX (IAU68_07785).
5) Maltodextrin <=> 1-alpha-D-[(1->4)-alpha-D-Glucosyl](n-1)-alpha-D-glucopyranoside (R01824, EC 5.4.99.15). Catalysed by (1->4)-alpha-D-glucan 1-alpha-D-glucosylmutase: treY (IAU68_07800).
6) 1-alpha-D-[(1->4)-alpha-D-Glucosyl](n-1)-alpha-D-glucopyranoside <=> alpha,alpha-Trehalose. Reaction R11256. No gene is listed for this step.

Reaction sequence 17
1) Chorismate <=> Prephenate (R01715, EC 5.4.99.5). Catalysed by chorismate mutase: IAU68_03080.
2) Prephenate <=> Phenylpyruvate. Prephenate <=> Phenylpyruvate + H2O + CO2 (R01373, EC 4.2.1.51). Catalysed by prephenate dehydratase: pheA (IAU68_10765).
3) Phenylpyruvate <=> L-Phenylalanine. L-Phenylalanine + 2-Oxoglutarate <=> Phenylpyruvate + L-Glutamate (R00694, EC 2.6.1.9). Catalysed by histidinol-phosphate aminotransferase: hisC (IAU68_03510).

Reaction sequence 18 (genes listed for only part of it)
1) L-Valine <=> 3-Methyl-2-oxobutanoic acid. Reaction R01214 (IAU68_08130), as in step 5 of reaction sequence 1.
2) 3-Methyl-2-oxobutanoic acid <=> 2-Dehydropantoate. 5,10-Methylenetetrahydrofolate + 3-Methyl-2-oxobutanoic acid + H2O <=> Tetrahydrofolate + 2-Dehydropantoate (R01226, EC 2.1.2.11). Catalysed by 3-methyl-2-oxobutanoate hydroxymethyltransferase: panB (IAU68_10280).
3) 2-Dehydropantoate <=> (R)-Pantoate. Reaction R02472. No gene is listed for this step.
4) New starting compound: L-Aspartate <=> beta-Alanine. Reaction R00489. No gene is listed for this step.
5) (R)-Pantoate + beta-Alanine <=> Pantothenate. ATP + (R)-Pantoate + beta-Alanine <=> AMP + Diphosphate + Pantothenate (R02473, EC 6.3.2.1). Catalysed by pantoate--beta-alanine ligase: IAU68_09910, IAU68_10285.

Further reactions
* N-(5'-Phospho-D-1'-ribulosylformimino)-5-amino-1-(5''-phospho-D-ribosyl)-4-imidazolecarboxamide <=> D-erythro-1-(Imidazol-4-yl)glycerol 3-phosphate. N-(5'-Phospho-D-1'-ribulosylformimino)-5-amino-1-(5''-phospho-D-ribosyl)-4-imidazolecarboxamide + L-Glutamine <=> D-erythro-1-(Imidazol-4-yl)glycerol 3-phosphate + 1-(5'-Phosphoribosyl)-5-amino-4-imidazolecarboxamide + L-Glutamate (R04558, EC 4.3.2.10). Catalysed by imidazole glycerol-phosphate synthase subunit HisH: IAU68_07755.
* 3-(Imidazol-4-yl)-2-oxopropyl phosphate <=> L-Histidinol phosphate. L-Histidinol phosphate + 2-Oxoglutarate <=> 3-(Imidazol-4-yl)-2-oxopropyl phosphate + L-Glutamate (R03243, EC 2.6.1.9). Catalysed by histidinol-phosphate aminotransferase: hisC.
* 2-Phosphoglycolate <=> Glycolate. 2-Phosphoglycolate + H2O <=> Glycolate + Orthophosphate (R01334, EC 3.1.3.18). Catalysed by phosphoglycolate phosphatase: IAU68_08305.
* Hydrogen peroxide <=> Oxygen. 2 Hydrogen peroxide <=> Oxygen + 2 H2O (R00009, EC 1.11.1.6). Catalysed by catalase: IAU68_02300.
* Glycine <=> L-Serine. 5,10-Methylenetetrahydrofolate + Glycine + H2O <=> Tetrahydrofolate + L-Serine (R00945, EC 2.1.2.1). Catalysed by glycine hydroxymethyltransferase: IAU68_04005.
* Glycine <=> Ammonia. Glycine + Tetrahydrofolate + NAD+ <=> 5,10-Methylenetetrahydrofolate + Ammonia + CO2 + NADH + H+ (R01221, EC 1.4.1.27). Catalysed by glycine cleavage system P protein (glycine dehydrogenase): gcvP (IAU68_08155); dihydrolipoyl dehydrogenase: lpdA (IAU68_01000); glycine cleavage system T protein (aminomethyltransferase): gcvT (IAU68_08160); glycine cleavage system H protein: gcvH (IAU68_08165).
* 2-Methoxy-6-all-trans-polyprenyl-1,4-benzoquinol <=> 5-Methoxy-2-methyl-3-(all-trans-polyprenyl)benzene-1,4-diol. S-Adenosyl-L-methionine + 2-Methoxy-6-all-trans-polyprenyl-1,4-benzoquinol <=> S-Adenosyl-L-homocysteine + 5-Methoxy-2-methyl-3-(all-trans-polyprenyl)benzene-1,4-diol (R09737, EC 2.1.1.201). Catalysed by demethylmenaquinone methyltransferase / 2-methoxy-6-polyprenyl-1,4-benzoquinol methylase: IAU68_01485.
* D-Fructose 6-phosphate <=> D-Mannose 6-phosphate. D-Mannose 6-phosphate <=> D-Fructose 6-phosphate (R00772, EC 5.3.1.8). Catalysed by mannose-6-phosphate isomerase: manA (IAU68_02390).
* D-Mannose 6-phosphate <=> D-Mannose 1-phosphate (R01818, EC 5.4.2.8). Catalysed by phosphomannomutase: IAU68_02385.
* D-Mannose 1-phosphate <=> GDP-mannose. GTP + D-Mannose 1-phosphate <=> Diphosphate + GDP-mannose (R00885, EC 2.7.7.13). Catalysed by mannose-1-phosphate guanylyltransferase: IAU68_02365.
* Uroporphyrinogen III <=> Precorrin 2. 2 S-Adenosyl-L-methionine + Uroporphyrinogen III <=> 2 S-Adenosyl-L-homocysteine + Precorrin 2 (R03194, EC 2.1.1.107). Catalysed by uroporphyrin-III C-methyltransferase: cobA (IAU68_07455); uroporphyrinogen III methyltransferase / synthase: IAU68_01175.
* Anthraniloyl-CoA <=> 2-Methylquinolin-4-ol. Anthraniloyl-CoA + 2 Malonyl-CoA <=> 2-Methylquinolin-4-ol + 3 CO2 + 3 CoA (R12049, EC 2.3.1.-). Catalysed by acyl carrier protein: IAU68_08350.
* Indoleglycerol phosphate <=> Indole. Indoleglycerol phosphate <=> Indole + D-Glyceraldehyde 3-phosphate (R02340, EC 4.2.1.20). Catalysed by tryptophan synthase alpha chain: trpA; tryptophan synthase beta chain: trpB.
* L-Methionine <=> S-Adenosyl-L-methionine. Orthophosphate + Diphosphate + S-Adenosyl-L-methionine <=> ATP + L-Methionine + H2O (R00177, EC 2.5.1.6). Catalysed by S-adenosylmethionine synthetase: IAU68_06315.
* O-Phospho-L-serine <=> N-[(2S)-2-Amino-2-carboxyethyl]-L-glutamate. O-Phospho-L-serine + L-Glutamate <=> N-[(2S)-2-Amino-2-carboxyethyl]-L-glutamate + Orthophosphate (R11705, EC 2.5.1.140). Catalysed by N-(2-amino-2-carboxyethyl)-L-glutamate synthase: IAU68_05245.
* Fe-coproporphyrin III <=> Heme. Fe-coproporphyrin III + 2 Hydrogen peroxide <=> Heme + 2 CO2 + 4 H2O (R11522, EC 1.3.98.5). Catalysed by hydrogen peroxide-dependent heme synthase: IAU68_06645.
* L-Arogenate <=> L-Phenylalanine. L-Arogenate <=> L-Phenylalanine + H2O + CO2 (R00691, EC 4.2.1.51). Catalysed by prephenate dehydratase: pheA.
* trans,trans-Farnesyl diphosphate <=> di-trans,poly-cis-Undecaprenyl diphosphate. trans,trans-Farnesyl diphosphate + 8 Isopentenyl diphosphate <=> di-trans,poly-cis-Undecaprenyl diphosphate + 8 Diphosphate (R06447, EC 2.5.1.31). Catalysed by undecaprenyl diphosphate synthase: IAU68_08685.

The pathway described above: Biosynthesis of secondary metabolites - Corynebacterium lujinxingii
KEGG pathway cluj01110
Class: Pathway map
